ecYeastGEM_Osm (SysBioChalmers/workshops): Gluconeogenesis
Organism: Saccharomyces cerevisiae S288C
204 reactions and 60 genes.

- 3-methyl-2-oxobutanoate + H+ -> pmet_r_0062 in the cytoplasm. 3-methyl-2-oxobutanoate decarboxylase (arm), encoded by PDC6 or PDC1 or PDC5.
- pmet_r_0062 + 4.4803e-06 prot_P26263 -> CO2 + isobutyraldehyde in the cytoplasm. 3-methyl-2-oxobutanoate decarboxylase (No1), encoded by PDC6.
- H+ + isobutyraldehyde + NADH -> pmet_r_0182 in the cytoplasm. aldehyde dehydrogenase (isobutyl alcohol, NAD) (arm), encoded by ADH5 or SFA1 or ADH1.
- 3.1281e-05 prot_P38113 + pmet_r_0182 -> isobutanol + NAD in the cytoplasm. aldehyde dehydrogenase (isobutyl alcohol, NAD) (No1), encoded by ADH5.
- 8.0515e-06 prot_P32771 + pmet_r_0182 -> isobutanol + NAD in the cytoplasm. aldehyde dehydrogenase (isobutyl alcohol, NAD) (No2), encoded by SFA1.
- 3.0864e-07 prot_P00330 + pmet_r_0182 -> isobutanol + NAD in the cytoplasm. aldehyde dehydrogenase (isobutyl alcohol, NAD) (No3), encoded by ADH1.
- H+ + isobutyraldehyde + NADPH -> pmet_r_0184 in the cytoplasm. aldehyde dehydrogenase (isobutyl alcohol, NADP) (arm), encoded by ADH7 or ADH6.
- 4.2735e-05 prot_P25377 + pmet_r_0184 -> isobutanol + NADP(+) in the cytoplasm. aldehyde dehydrogenase (isobutyl alcohol, NADP) (No1), encoded by ADH7.
- acetaldehyde + H2O + NADP(+) + 1.2626e-05 prot_P54115 -> acetate + 2 H+ + NADPH in the cytoplasm. aldehyde dehydrogenase (acetaldehyde, NADP) (No1), encoded by ALD6.
- acetate + ATP + CoA -> pmet_r_0112 in the cytoplasm. acetyl-CoA synthetase (arm), encoded by ACS1 or ACS2.
- pmet_r_0112 + 4.4516e-06 prot_Q01574 -> acetyl-CoA + AMP + diphosphate in the cytoplasm. acetyl-CoA synthetase (No1), encoded by ACS1.
- pmet_r_0112 + 4.4516e-06 prot_P52910 -> acetyl-CoA + AMP + diphosphate in the cytoplasm. acetyl-CoA synthetase (No2), encoded by ACS2.
- H2O + indol-3-ylacetaldehyde + NADP(+) + 1.2626e-05 prot_P54115 -> 2 H+ + indole-3-acetate + NADPH in the cytoplasm. aldehyde dehydrogenase (indole-3-acetaldehyde, NADP) (No1), encoded by ALD6.
- 3.0864e-07 prot_Q04894 + pmet_r_0184 -> isobutanol + NADP(+) in the cytoplasm. aldehyde dehydrogenase (isobutyl alcohol, NADP) (No2), encoded by ADH6.
- pmet_r_0062 + 4.4803e-06 prot_P06169 -> CO2 + isobutyraldehyde in the cytoplasm. 3-methyl-2-oxobutanoate decarboxylase (No2), encoded by PDC1.
- pmet_r_0062 + 4.4803e-06 prot_P16467 -> CO2 + isobutyraldehyde in the cytoplasm. 3-methyl-2-oxobutanoate decarboxylase (No3), encoded by PDC5.
- (S)-3-methyl-2-oxopentanoate + H+ -> pmet_r_0064 in the cytoplasm. 3-methyl-2-oxopentanoate decarboxylase (arm), encoded by THI3 or PDC6 or PDC1 or PDC5.
- pmet_r_0064 + 0.001462 prot_Q07471 -> 2-methylbutanal + CO2 in the cytoplasm. 3-methyl-2-oxopentanoate decarboxylase (No1), encoded by THI3.
- 2-methylbutanal + H+ + NADH -> pmet_r_0166 in the cytoplasm. aldehyde dehydrogenase (2-methylbutanol, NAD) (arm), encoded by ADH5 or SFA1 or ADH1.
- pmet_r_0166 + 3.1281e-05 prot_P38113 -> 2-methylbutanol + NAD in the cytoplasm. aldehyde dehydrogenase (2-methylbutanol, NAD) (No1), encoded by ADH5.
- pmet_r_0166 + 8.0515e-06 prot_P32771 -> 2-methylbutanol + NAD in the cytoplasm. aldehyde dehydrogenase (2-methylbutanol, NAD) (No2), encoded by SFA1.
- pmet_r_0166 + 3.0864e-07 prot_P00330 -> 2-methylbutanol + NAD in the cytoplasm. aldehyde dehydrogenase (2-methylbutanol, NAD) (No3), encoded by ADH1.
- 2-methylbutanal + H+ + NADPH -> pmet_r_0168 in the cytoplasm. aldehyde dehydrogenase (2-methylbutanol, NADP) (arm), encoded by ADH7 or YPR1 or ADH6.
- pmet_r_0168 + 4.2735e-05 prot_P25377 -> 2-methylbutanol + NADP(+) in the cytoplasm. aldehyde dehydrogenase (2-methylbutanol, NADP) (No1), encoded by ADH7.
- 2.3641e-06 prot_Q12458 + pmet_r_0168 -> 2-methylbutanol + NADP(+) in the cytoplasm. aldehyde dehydrogenase (2-methylbutanol, NADP) (No2), encoded by YPR1.
- pmet_r_0168 + 3.0864e-07 prot_Q04894 -> 2-methylbutanol + NADP(+) in the cytoplasm. aldehyde dehydrogenase (2-methylbutanol, NADP) (No3), encoded by ADH6.
- 4.4803e-06 prot_P26263 + pmet_r_0064 -> 2-methylbutanal + CO2 in the cytoplasm. 3-methyl-2-oxopentanoate decarboxylase (No2), encoded by PDC6.
- 4.4803e-06 prot_P06169 + pmet_r_0064 -> 2-methylbutanal + CO2 in the cytoplasm. 3-methyl-2-oxopentanoate decarboxylase (No3), encoded by PDC1.
- 4.4803e-06 prot_P16467 + pmet_r_0064 -> 2-methylbutanal + CO2 in the cytoplasm. 3-methyl-2-oxopentanoate decarboxylase (No4), encoded by PDC5.
- 4-methyl-2-oxopentanoate + H+ + 3.268e-05 prot_Q07471 -> 3-methylbutanal + CO2 in the cytoplasm. 4-methyl-2-oxopentanoate decarboxylase (No1), encoded by THI3.
- 3-methylbutanal + H+ + NADH -> pmet_r_0179 in the cytoplasm. aldehyde dehydrogenase (isoamyl alcohol, NAD) (arm), encoded by ADH5 or SFA1 or ADH1.
- 3.1281e-05 prot_P38113 + pmet_r_0179 -> isoamylol + NAD in the cytoplasm. aldehyde dehydrogenase (isoamyl alcohol, NAD) (No1), encoded by ADH5.
- 8.0515e-06 prot_P32771 + pmet_r_0179 -> isoamylol + NAD in the cytoplasm. aldehyde dehydrogenase (isoamyl alcohol, NAD) (No2), encoded by SFA1.
- 3.0864e-07 prot_P00330 + pmet_r_0179 -> isoamylol + NAD in the cytoplasm. aldehyde dehydrogenase (isoamyl alcohol, NAD) (No3), encoded by ADH1.
- 3-methylbutanal + H+ + NADPH -> pmet_r_0181 in the cytoplasm. aldehyde dehydrogenase (isoamyl alcohol, NADP) (arm), encoded by ADH7 or ADH6.
- 2.8993e-08 prot_P25377 + pmet_r_0181 -> isoamylol + NADP(+) in the cytoplasm. aldehyde dehydrogenase (isoamyl alcohol, NADP) (No1), encoded by ADH7.
- 3.0864e-07 prot_Q04894 + pmet_r_0181 -> isoamylol + NADP(+) in the cytoplasm. aldehyde dehydrogenase (isoamyl alcohol, NADP) (No2), encoded by ADH6.
- acetate [nucleus] + ATP [nucleus] + CoA [nucleus] + 4.4516e-06 prot_P52910 [cytoplasm] -> acetyl-CoA [nucleus] + AMP [nucleus] + diphosphate [nucleus]. acetyl-CoA synthetase nuclear (No1), encoded by ACS2.
- acetaldehyde + H+ + NADH -> pmet_r_0165 in the mitochondrion. mitochondrial alcohol dehydrogenase (arm), encoded by ADH4 or ADH3.
- pmet_r_0165 [mitochondrion] + 3.0864e-07 prot_P10127 [cytoplasm] -> ethanol [mitochondrion] + NAD [mitochondrion]. mitochondrial alcohol dehydrogenase (No1), encoded by ADH4.
- pmet_r_0165 [mitochondrion] + 9.8155e-07 prot_P07246 [cytoplasm] -> ethanol [mitochondrion] + NAD [mitochondrion]. mitochondrial alcohol dehydrogenase (No2), encoded by ADH3.
- 2-methylbutanal + H+ + NADH -> pmet_r_0167 in the mitochondrion. aldehyde dehydrogenase (2-methylbutanol, NAD) (arm), encoded by ADH4 or ADH3.
- 3.0864e-07 prot_P10127 [cytoplasm] + pmet_r_0167 [mitochondrion] -> 2-methylbutanol [mitochondrion] + NAD [mitochondrion]. aldehyde dehydrogenase (2-methylbutanol, NAD) (No1), encoded by ADH4.
- 3.1281e-05 prot_P07246 [cytoplasm] + pmet_r_0167 [mitochondrion] -> 2-methylbutanol [mitochondrion] + NAD [mitochondrion]. aldehyde dehydrogenase (2-methylbutanol, NAD) (No2), encoded by ADH3.
- H+ + NADH + phenylacetaldehyde -> pmet_r_0169 in the cytoplasm. aldehyde dehydrogenase (2-phenylethanol, NAD) (arm), encoded by ADH5 or SFA1 or ADH1.
- 3.1281e-05 prot_P38113 + pmet_r_0169 -> 2-phenylethanol + NAD in the cytoplasm. aldehyde dehydrogenase (2-phenylethanol, NAD) (No1), encoded by ADH5.
- 8.0515e-06 prot_P32771 + pmet_r_0169 -> 2-phenylethanol + NAD in the cytoplasm. aldehyde dehydrogenase (2-phenylethanol, NAD) (No2), encoded by SFA1.
- 3.0864e-07 prot_P00330 + pmet_r_0169 -> 2-phenylethanol + NAD in the cytoplasm. aldehyde dehydrogenase (2-phenylethanol, NAD) (No3), encoded by ADH1.
- H+ + NADH + phenylacetaldehyde -> pmet_r_0170 in the mitochondrion. aldehyde dehydrogenase (2-phenylethanol, NAD) (arm), encoded by ADH4 or ADH3.
- 3.0864e-07 prot_P10127 [cytoplasm] + pmet_r_0170 [mitochondrion] -> 2-phenylethanol [mitochondrion] + NAD [mitochondrion]. aldehyde dehydrogenase (2-phenylethanol, NAD) (No1), encoded by ADH4.
- 3.1281e-05 prot_P07246 [cytoplasm] + pmet_r_0170 [mitochondrion] -> 2-phenylethanol [mitochondrion] + NAD [mitochondrion]. aldehyde dehydrogenase (2-phenylethanol, NAD) (No2), encoded by ADH3.
- H+ + NADPH + phenylacetaldehyde -> pmet_r_0171 in the cytoplasm. aldehyde dehydrogenase (2-phenylethanol, NADP) (arm), encoded by ADH7 or ADH6.
- 4.2735e-05 prot_P25377 + pmet_r_0171 -> 2-phenylethanol + NADP(+) in the cytoplasm. aldehyde dehydrogenase (2-phenylethanol, NADP) (No1), encoded by ADH7.
- 3.0864e-07 prot_Q04894 + pmet_r_0171 -> 2-phenylethanol + NADP(+) in the cytoplasm. aldehyde dehydrogenase (2-phenylethanol, NADP) (No2), encoded by ADH6.
- 3-aminopropanal + H2O + NAD -> pmet_r_0172 in the cytoplasm. aldehyde dehydrogenase (3-aminopropanal, NAD) (arm), encoded by HFD1 or ALD3 or ALD2.
- pmet_r_0172 + 4.1152e-06 prot_Q04458 -> beta-alanine + 2 H+ + NADH in the cytoplasm. aldehyde dehydrogenase (3-aminopropanal, NAD) (No1), encoded by HFD1.
- pmet_r_0172 + 4.1152e-06 prot_P54114 -> beta-alanine + 2 H+ + NADH in the cytoplasm. aldehyde dehydrogenase (3-aminopropanal, NAD) (No2), encoded by ALD3.
- pmet_r_0172 + 8.7627e-06 prot_P47771 -> beta-alanine + 2 H+ + NADH in the cytoplasm. aldehyde dehydrogenase (3-aminopropanal, NAD) (No3), encoded by ALD2.
- acetaldehyde [mitochondrion] + H2O [mitochondrion] + NAD [mitochondrion] + 7.7375e-06 prot_P46367 [cytoplasm] -> acetate [mitochondrion] + 2 H+ [mitochondrion] + NADH [mitochondrion]. aldehyde dehydrogenase (acetylaldehyde, NAD) (No1), encoded by ALD4.
- acetate [mitochondrion] + ATP [mitochondrion] + CoA [mitochondrion] + 4.4516e-06 prot_Q01574 [cytoplasm] -> acetyl-CoA [mitochondrion] + AMP [mitochondrion] + diphosphate [mitochondrion]. acetyl-CoA synthetase (No1), encoded by ACS1.
- acetaldehyde + H2O + NADP(+) -> pmet_r_0175 in the mitochondrion. aldehyde dehydrogenase (acetylaldehyde, NADP) (arm), encoded by ALD5 or ALD4.
- pmet_r_0175 [mitochondrion] + 7.7375e-06 prot_P40047 [cytoplasm] -> acetate [mitochondrion] + 2 H+ [mitochondrion] + NADPH [mitochondrion]. aldehyde dehydrogenase (acetylaldehyde, NADP) (No1), encoded by ALD5.
- 7.7375e-06 prot_P46367 [cytoplasm] + pmet_r_0175 [mitochondrion] -> acetate [mitochondrion] + 2 H+ [mitochondrion] + NADPH [mitochondrion]. aldehyde dehydrogenase (acetylaldehyde, NADP) (No2), encoded by ALD4.
- H2O [mitochondrion] + indol-3-ylacetaldehyde [mitochondrion] + NAD [mitochondrion] + 3.9085e-06 prot_P46367 [cytoplasm] -> 2 H+ [mitochondrion] + indole-3-acetate [mitochondrion] + NADH [mitochondrion]. aldehyde dehydrogenase (indole-3-acetaldehyde, NAD) (No1), encoded by ALD4.
- H2O + indol-3-ylacetaldehyde + NADP(+) -> pmet_r_0178 in the mitochondrion. aldehyde dehydrogenase (indole-3-acetaldehyde, NADP) (arm), encoded by ALD5 or ALD4.
- 3.9085e-06 prot_P40047 [cytoplasm] + pmet_r_0178 [mitochondrion] -> 2 H+ [mitochondrion] + indole-3-acetate [mitochondrion] + NADPH [mitochondrion]. aldehyde dehydrogenase (indole-3-acetaldehyde, NADP) (No1), encoded by ALD5.
- 3.9085e-06 prot_P46367 [cytoplasm] + pmet_r_0178 [mitochondrion] -> 2 H+ [mitochondrion] + indole-3-acetate [mitochondrion] + NADPH [mitochondrion]. aldehyde dehydrogenase (indole-3-acetaldehyde, NADP) (No2), encoded by ALD4.
- 3-methylbutanal + H+ + NADH -> pmet_r_0180 in the mitochondrion. aldehyde dehydrogenase (isoamyl alcohol, NAD) (arm), encoded by ADH4 or ADH3.
- 3.0864e-07 prot_P10127 [cytoplasm] + pmet_r_0180 [mitochondrion] -> isoamylol [mitochondrion] + NAD [mitochondrion]. aldehyde dehydrogenase (isoamyl alcohol, NAD) (No1), encoded by ADH4.
- 3.1281e-05 prot_P07246 [cytoplasm] + pmet_r_0180 [mitochondrion] -> isoamylol [mitochondrion] + NAD [mitochondrion]. aldehyde dehydrogenase (isoamyl alcohol, NAD) (No2), encoded by ADH3.
- H+ + isobutyraldehyde + NADH -> pmet_r_0183 in the mitochondrion. aldehyde dehydrogenase (isobutyl alcohol, NAD) (arm), encoded by ADH4 or ADH3.
- 3.0864e-07 prot_P10127 [cytoplasm] + pmet_r_0183 [mitochondrion] -> isobutanol [mitochondrion] + NAD [mitochondrion]. aldehyde dehydrogenase (isobutyl alcohol, NAD) (No1), encoded by ADH4.
- 3.1281e-05 prot_P07246 [cytoplasm] + pmet_r_0183 [mitochondrion] -> isobutanol [mitochondrion] + NAD [mitochondrion]. aldehyde dehydrogenase (isobutyl alcohol, NAD) (No2), encoded by ADH3.
- H2O + NAD + phenylacetaldehyde -> pmet_r_0185 in the cytoplasm. aldehyde dehydrogenase (phenylacetaldehyde, NAD) (arm), encoded by ALD3 or ALD2.
- 5.5556e-06 prot_P54114 + pmet_r_0185 -> 2 H+ + NADH + phenylacetic acid in the cytoplasm. aldehyde dehydrogenase (phenylacetaldehyde, NAD) (No1), encoded by ALD3.
- 8.7627e-06 prot_P47771 + pmet_r_0185 -> 2 H+ + NADH + phenylacetic acid in the cytoplasm. aldehyde dehydrogenase (phenylacetaldehyde, NAD) (No2), encoded by ALD2.
- H+ + indol-3-ylacetaldehyde + NADH -> pmet_r_0187 in the mitochondrion. aldehyde dehydrogenase (tryptophol, NAD) (arm), encoded by ADH4 or ADH3.
- 3.0864e-07 prot_P10127 [cytoplasm] + pmet_r_0187 [mitochondrion] -> NAD [mitochondrion] + tryptophol [mitochondrion]. aldehyde dehydrogenase (tryptophol, NAD) (No1), encoded by ADH4.
- 3.1281e-05 prot_P07246 [cytoplasm] + pmet_r_0187 [mitochondrion] -> NAD [mitochondrion] + tryptophol [mitochondrion]. aldehyde dehydrogenase (tryptophol, NAD) (No2), encoded by ADH3.
- 4-aminobutanal [mitochondrion] + H2O [mitochondrion] + NAD [mitochondrion] + 3.9085e-06 prot_P46367 [cytoplasm] -> gamma-aminobutyrate [mitochondrion] + 2 H+ [mitochondrion] + NADH [mitochondrion]. Aminobutyraldehyde dehydrogenase (No1), encoded by ALD4.
- formaldehyde + glutathione + NAD + 0.00021701 prot_P32771 -> H+ + NADH + S-formylglutathione in the cytoplasm. formaldehyde dehydrogenase (No1), encoded by SFA1.
- L-glycine [mitochondrion] + NAD [mitochondrion] + THF [mitochondrion] + 1.6898e-07 prot_P09624 [cytoplasm] + 1.6898e-07 prot_P39726 [cytoplasm] + 1.6898e-07 prot_P48015 [cytoplasm] + 1.6898e-07 prot_P49095 [cytoplasm] -> 5,10-methylenetetrahydrofolate [mitochondrion] + ammonium [mitochondrion] + CO2 [mitochondrion] + NADH [mitochondrion]. glycine cleavage system (No1), encoded by GCV3 and GCV1 and LPD1 and GCV2.
- ATP + D-fructose -> pmet_r_0533 in the cytoplasm. hexokinase (D-fructose:ATP) (arm), encoded by NGK1 or HXK1 or HXK2.
- pmet_r_0533 + 4.4587e-06 prot_Q06204 -> ADP + D-fructose 6-phosphate + H+ in the cytoplasm. hexokinase (D-fructose:ATP) (No1), encoded by NGK1.
- ATP + D-fructose 6-phosphate -> pmet_r_0886 in the cytoplasm. phosphofructokinase (arm), encoded by PFK2 or (PFK1 and PFK2).
- pmet_r_0886 + 7.7809e-07 prot_P16862 -> ADP + D-fructose 1,6-bisphosphate + H+ in the cytoplasm. phosphofructokinase (No1), encoded by PFK2.
- D-fructose 1,6-bisphosphate + H2O + 3.9853e-06 prot_P09201 -> D-fructose 6-phosphate + phosphate in the cytoplasm. fructose-bisphosphatase (No1), encoded by FBP1.
- D-fructose 6-phosphate + 4.0552e-07 prot_P12709 -> D-glucose 6-phosphate in the cytoplasm. glucose-6-phosphate isomerase (reversible) (No1), encoded by PGI1.
- D-glucose 6-phosphate + 4.0552e-07 prot_P12709 -> D-fructose 6-phosphate in the cytoplasm. glucose-6-phosphate isomerase (No1), encoded by PGI1.
- D-glucose 6-phosphate -> pmet_r_0888 in the cytoplasm. phosphoglucomutase (arm), encoded by PGM2 or PGM1.
- pmet_r_0888 + 1.292e-06 prot_P37012 -> D-glucose 1-phosphate in the cytoplasm. phosphoglucomutase (No1), encoded by PGM2.
- D-glucose 1-phosphate -> pmet_r_0888_REV in the cytoplasm. phosphoglucomutase (reversible) (arm), encoded by PGM2 or PGM1.
- 1.292e-06 prot_P37012 + pmet_r_0888_REV -> D-glucose 6-phosphate in the cytoplasm. phosphoglucomutase (reversible) (No1), encoded by PGM2.
- 1.292e-06 prot_P33401 + pmet_r_0888_REV -> D-glucose 6-phosphate in the cytoplasm. phosphoglucomutase (reversible) (No2), encoded by PGM1.
- pmet_r_0888 + 1.292e-06 prot_P33401 -> D-glucose 1-phosphate in the cytoplasm. phosphoglucomutase (No2), encoded by PGM1.
- D-fructose 1,6-bisphosphate + 8.547e-06 prot_P14540 -> dihydroxyacetone phosphate + glyceraldehyde 3-phosphate in the cytoplasm. fructose-bisphosphate aldolase (No1), encoded by FBA1.
- dihydroxyacetone phosphate + 3.2067e-08 prot_P00942 -> glyceraldehyde 3-phosphate in the cytoplasm. triose-phosphate isomerase (No1), encoded by TPI1.
- glyceraldehyde 3-phosphate + NAD + phosphate -> pmet_r_0486 in the cytoplasm. glyceraldehyde-3-phosphate dehydrogenase (arm), encoded by TDH3 or TDH1 or TDH2.
- pmet_r_0486 + 3.0525e-05 prot_P00359 -> 1,3-bisphospho-D-glycerate + H+ + NADH in the cytoplasm. glyceraldehyde-3-phosphate dehydrogenase (No1), encoded by TDH3.
- 1,3-bisphospho-D-glycerate + 4.8225e-07 prot_P00950 -> 2,3-bisphospho-D-glyceric acid + H+ in the cytoplasm. diphosphoglyceromutase (No1), encoded by GPM1.
- 2,3-bisphospho-D-glyceric acid + H+ + 4.8225e-07 prot_P00950 -> 1,3-bisphospho-D-glycerate in the cytoplasm. diphosphoglyceromutase (reversible) (No1), encoded by GPM1.
- 1,3-bisphospho-D-glycerate + ADP + 5.1757e-07 prot_P00560 -> 3-phosphonato-D-glycerate(3-) + ATP in the cytoplasm. phosphoglycerate kinase (No1), encoded by PGK1.
- 3-phosphonato-D-glycerate(3-) -> pmet_r_0893 in the cytoplasm. phosphoglycerate mutase (arm), encoded by YOR283W or GPM1.
- pmet_r_0893 + 3.3347e-07 prot_Q12040 -> 2-phospho-D-glyceric acid in the cytoplasm. phosphoglycerate mutase (No1), encoded by YOR283W.
- 2-phospho-D-glyceric acid -> pmet_r_0366 in the cytoplasm. enolase (arm), encoded by ERR2 or ENO1 or ENO2 or ERR3 or ERR1.
- pmet_r_0366 + 1.2077e-06 prot_P0CX11 -> H2O + phosphoenolpyruvate in the cytoplasm. enolase (No1), encoded by ERR2.
- ADP + H+ + phosphoenolpyruvate -> pmet_r_0962 in the cytoplasm. pyruvate kinase (arm), encoded by CDC19 or PYK2.
- pmet_r_0962 + 1.1973e-06 prot_P00549 -> ATP + pyruvate in the cytoplasm. pyruvate kinase (No1), encoded by CDC19.
- H+ + pyruvate -> pmet_r_0959 in the cytoplasm. pyruvate decarboxylase (arm), encoded by PDC6 or PDC1 or PDC5.
- 4.4803e-06 prot_P26263 + pmet_r_0959 -> acetaldehyde + CO2 in the cytoplasm. pyruvate decarboxylase (No1), encoded by PDC6.
- 2 acetaldehyde -> pmet_r_0095 in the cytoplasm. acetaldehyde condensation (arm), encoded by PDC6 or PDC1 or PDC5.
- 4.4803e-06 prot_P26263 + pmet_r_0095 -> (R)-acetoin in the cytoplasm. acetaldehyde condensation (No1), encoded by PDC6.
- 4.4803e-06 prot_P06169 + pmet_r_0095 -> (R)-acetoin in the cytoplasm. acetaldehyde condensation (No2), encoded by PDC1.
- 4.4803e-06 prot_P16467 + pmet_r_0095 -> (R)-acetoin in the cytoplasm. acetaldehyde condensation (No3), encoded by PDC5.
- acetaldehyde + H+ + pyruvate -> pmet_r_0960 in the cytoplasm. pyruvate decarboxylase (acetoin-forming) (arm), encoded by PDC6 or PDC1 or PDC5.
- 4.4803e-06 prot_P26263 + pmet_r_0960 -> (R)-acetoin + CO2 in the cytoplasm. pyruvate decarboxylase (acetoin-forming) (No1), encoded by PDC6.
- 1.91571e-06 prot_P06169 + pmet_r_0960 -> (R)-acetoin + CO2 in the cytoplasm. pyruvate decarboxylase (acetoin-forming) (No2), encoded by PDC1.
- 4.4803e-06 prot_P16467 + pmet_r_0960 -> (R)-acetoin + CO2 in the cytoplasm. pyruvate decarboxylase (acetoin-forming) (No3), encoded by PDC5.
- acetaldehyde + H+ + NADH -> pmet_r_2115 in the cytoplasm. alcohol dehydrogenase, (acetaldehyde to ethanol) (arm), encoded by ADH5 or ADH1.
- 9.8155e-07 prot_P38113 + pmet_r_2115 -> ethanol + NAD in the cytoplasm. alcohol dehydrogenase, (acetaldehyde to ethanol) (No1), encoded by ADH5.
- ethanol + NAD + 1.9425e-06 prot_P00331 -> acetaldehyde + H+ + NADH in the cytoplasm. alcohol dehydrogenase (ethanol to acetaldehyde) (No1), encoded by ADH2.
- acetaldehyde + H2O + NAD -> pmet_r_2116 in the cytoplasm. acetaldehyde dehydrogenase (arm), encoded by HFD1 or ALD2 or ALD5 or ALD4.
- 1.41e-05 prot_Q04458 + pmet_r_2116 -> acetate + H+ + NADH in the cytoplasm. acetaldehyde dehydrogenase (No1), encoded by HFD1.
- 8.7627e-06 prot_P47771 + pmet_r_2116 -> acetate + H+ + NADH in the cytoplasm. acetaldehyde dehydrogenase (No2), encoded by ALD2.
- 7.7375e-06 prot_P40047 + pmet_r_2116 -> acetate + H+ + NADH in the cytoplasm. acetaldehyde dehydrogenase (No3), encoded by ALD5.
- 7.7375e-06 prot_P46367 + pmet_r_2116 -> acetate + H+ + NADH in the cytoplasm. acetaldehyde dehydrogenase (No4), encoded by ALD4.
- 3.0864e-07 prot_P00330 + pmet_r_2115 -> ethanol + NAD in the cytoplasm. alcohol dehydrogenase, (acetaldehyde to ethanol) (No2), encoded by ADH1.
- 1.91571e-06 prot_P06169 + pmet_r_0959 -> acetaldehyde + CO2 in the cytoplasm. pyruvate decarboxylase (No2), encoded by PDC1.
- 4.4803e-06 prot_P16467 + pmet_r_0959 -> acetaldehyde + CO2 in the cytoplasm. pyruvate decarboxylase (No3), encoded by PDC5.
- pmet_r_0962 + 1.1973e-06 prot_P52489 -> ATP + pyruvate in the cytoplasm. pyruvate kinase (No2), encoded by PYK2.
- H2O + phosphoenolpyruvate -> pmet_r_0366_REV in the cytoplasm. enolase (reversible) (arm), encoded by ERR2 or ENO1 or ENO2 or ERR3 or ERR1.
- 8.1531e-06 prot_P0CX11 + pmet_r_0366_REV -> 2-phospho-D-glyceric acid in the cytoplasm. enolase (reversible) (No1), encoded by ERR2.
- 2-phospho-D-glyceric acid -> pmet_r_0893_REV in the cytoplasm. phosphoglycerate mutase (reversible) (arm), encoded by YOR283W or GPM1.
- 3.3347e-07 prot_Q12040 + pmet_r_0893_REV -> 3-phosphonato-D-glycerate(3-) in the cytoplasm. phosphoglycerate mutase (reversible) (No1), encoded by YOR283W.
- 3-phosphonato-D-glycerate(3-) + ATP + 5.1757e-07 prot_P00560 -> 1,3-bisphospho-D-glycerate + ADP in the cytoplasm. phosphoglycerate kinase (reversible) (No1), encoded by PGK1.
- 1,3-bisphospho-D-glycerate + H+ + NADH -> pmet_r_0486_REV in the cytoplasm. glyceraldehyde-3-phosphate dehydrogenase (reversible) (arm), encoded by TDH3 or TDH1 or TDH2.
- 3.0525e-05 prot_P00359 + pmet_r_0486_REV -> glyceraldehyde 3-phosphate + NAD + phosphate in the cytoplasm. glyceraldehyde-3-phosphate dehydrogenase (reversible) (No1), encoded by TDH3.
- dihydroxyacetone phosphate + glyceraldehyde 3-phosphate + 8.547e-06 prot_P14540 -> D-fructose 1,6-bisphosphate in the cytoplasm. fructose-bisphosphate aldolase (reversible) (No1), encoded by FBA1.
- glyceraldehyde 3-phosphate + 3.2067e-08 prot_P00942 -> dihydroxyacetone phosphate in the cytoplasm. triose-phosphate isomerase (reversible) (No1), encoded by TPI1.
- D-glyceraldehyde + dihydroxyacetone phosphate -> D-fructose 1-phosphate in the cytoplasm. D-fructose 1-phosphate D-glyceraldehyde-3-phosphate-lyase (reversible) (No1), encoded by FBA1.
- D-fructose 1-phosphate -> D-glyceraldehyde + dihydroxyacetone phosphate in the cytoplasm. D-fructose 1-phosphate D-glyceraldehyde-3-phosphate-lyase (No1), encoded by FBA1.
- D-erythrose 4-phosphate + dihydroxyacetone phosphate -> sedoheptulose 1,7-bisphosphate in the cytoplasm. sedoheptulose 1,7-bisphosphate D-glyceraldehyde-3-phosphate-lyase (reversible) (No1), encoded by FBA1.
- sedoheptulose 1,7-bisphosphate -> D-erythrose 4-phosphate + dihydroxyacetone phosphate in the cytoplasm. sedoheptulose 1,7-bisphosphate D-glyceraldehyde-3-phosphate-lyase (No1), encoded by FBA1.
- sedoheptulose 1,7-bisphosphate + 6.6138e-05 prot_P36136 -> phosphate + sedoheptulose 7-phosphate in the cytoplasm. sedoheptulose bisphosphatase (No1), encoded by SHB17.
- ATP + sedoheptulose 7-phosphate -> pmet_r_0887 in the cytoplasm. phosphofructokinase (s7p) (arm), encoded by PFK2 or (PFK1 and PFK2).
- 7.7809e-07 prot_P16862 + pmet_r_0887 -> ADP + H+ + sedoheptulose 1,7-bisphosphate in the cytoplasm. phosphofructokinase (s7p) (No1), encoded by PFK2.
- 4.3268e-07 prot_P16862 + 4.3268e-07 prot_P16861 + pmet_r_0887 -> ADP + H+ + sedoheptulose 1,7-bisphosphate in the cytoplasm. phosphofructokinase (s7p) (No2), encoded by PFK1 and PFK2.
- 9.57854e-06 prot_P00360 + pmet_r_0486_REV -> glyceraldehyde 3-phosphate + NAD + phosphate in the cytoplasm. glyceraldehyde-3-phosphate dehydrogenase (reversible) (No2), encoded by TDH1.
- 1.66334e-05 prot_P00358 + pmet_r_0486_REV -> glyceraldehyde 3-phosphate + NAD + phosphate in the cytoplasm. glyceraldehyde-3-phosphate dehydrogenase (reversible) (No3), encoded by TDH2.
- 4.8225e-07 prot_P00950 + pmet_r_0893_REV -> 3-phosphonato-D-glycerate(3-) in the cytoplasm. phosphoglycerate mutase (reversible) (No2), encoded by GPM1.
- 1.20773e-06 prot_P00924 + pmet_r_0366_REV -> 2-phospho-D-glyceric acid in the cytoplasm. enolase (reversible) (No2), encoded by ENO1.
- 3.9124e-06 prot_P00925 + pmet_r_0366_REV -> 2-phospho-D-glyceric acid in the cytoplasm. enolase (reversible) (No3), encoded by ENO2.
- 8.1531e-06 prot_P42222 + pmet_r_0366_REV -> 2-phospho-D-glyceric acid in the cytoplasm. enolase (reversible) (No4), encoded by ERR3.
- 8.1531e-06 prot_P0CX10 + pmet_r_0366_REV -> 2-phospho-D-glyceric acid in the cytoplasm. enolase (reversible) (No5), encoded by ERR1.
- pmet_r_0366 + 1.20773e-06 prot_P00924 -> H2O + phosphoenolpyruvate in the cytoplasm. enolase (No2), encoded by ENO1.
- pmet_r_0366 + 3.9124e-06 prot_P00925 -> H2O + phosphoenolpyruvate in the cytoplasm. enolase (No3), encoded by ENO2.
- pmet_r_0366 + 1.2077e-06 prot_P42222 -> H2O + phosphoenolpyruvate in the cytoplasm. enolase (No4), encoded by ERR3.
- pmet_r_0366 + 1.2077e-06 prot_P0CX10 -> H2O + phosphoenolpyruvate in the cytoplasm. enolase (No5), encoded by ERR1.
- 4.8225e-07 prot_P00950 + pmet_r_0893 -> 2-phospho-D-glyceric acid in the cytoplasm. phosphoglycerate mutase (No2), encoded by GPM1.
- pmet_r_0486 + 9.57854e-06 prot_P00360 -> 1,3-bisphospho-D-glycerate + H+ + NADH in the cytoplasm. glyceraldehyde-3-phosphate dehydrogenase (No2), encoded by TDH1.
- pmet_r_0486 + 1.66334e-05 prot_P00358 -> 1,3-bisphospho-D-glycerate + H+ + NADH in the cytoplasm. glyceraldehyde-3-phosphate dehydrogenase (No3), encoded by TDH2.
- pmet_r_0886 + 4.3268e-07 prot_P16862 + 4.3268e-07 prot_P16861 -> ADP + D-fructose 1,6-bisphosphate + H+ in the cytoplasm. phosphofructokinase (No2), encoded by PFK1 and PFK2.
- pmet_r_0533 + 1.0138e-06 prot_P04806 -> ADP + D-fructose 6-phosphate + H+ in the cytoplasm. hexokinase (D-fructose:ATP) (No2), encoded by HXK1.
- pmet_r_0533 + 2.1924e-06 prot_P04807 -> ADP + D-fructose 6-phosphate + H+ in the cytoplasm. hexokinase (D-fructose:ATP) (No3), encoded by HXK2.
- ATP + D-glucose -> pmet_r_0534 in the cytoplasm. hexokinase (D-glucose:ATP) (arm), encoded by NGK1 or GLK1 or HXK1 or HXK2.
- 0.00016633 prot_Q06204 + pmet_r_0534 -> ADP + D-glucose 6-phosphate + H+ in the cytoplasm. hexokinase (D-glucose:ATP) (No1), encoded by NGK1.
- pmet_r_0534 + 1.0138e-06 prot_P17709 -> ADP + D-glucose 6-phosphate + H+ in the cytoplasm. hexokinase (D-glucose:ATP) (No2), encoded by GLK1.
- 1.0138e-06 prot_P04806 + pmet_r_0534 -> ADP + D-glucose 6-phosphate + H+ in the cytoplasm. hexokinase (D-glucose:ATP) (No3), encoded by HXK1.
- 2.1924e-06 prot_P04807 + pmet_r_0534 -> ADP + D-glucose 6-phosphate + H+ in the cytoplasm. hexokinase (D-glucose:ATP) (No4), encoded by HXK2.
- ATP + D-mannose -> pmet_r_0535 in the cytoplasm. hexokinase (D-mannose:ATP) (arm), encoded by NGK1 or HXK1 or HXK2.
- 4.4587e-06 prot_Q06204 + pmet_r_0535 -> ADP + D-mannose 6-phosphate + H+ in the cytoplasm. hexokinase (D-mannose:ATP) (No1), encoded by NGK1.
- 1.0138e-06 prot_P04806 + pmet_r_0535 -> ADP + D-mannose 6-phosphate + H+ in the cytoplasm. hexokinase (D-mannose:ATP) (No2), encoded by HXK1.
- 2.1924e-06 prot_P04807 + pmet_r_0535 -> ADP + D-mannose 6-phosphate + H+ in the cytoplasm. hexokinase (D-mannose:ATP) (No3), encoded by HXK2.
- H+ + indole-3-pyruvate -> pmet_r_0567 in the cytoplasm. indole-3-pyruvate decarboxylase (arm), encoded by PDC6 or PDC1 or PDC5.
- 4.4803e-06 prot_P26263 + pmet_r_0567 -> CO2 + indol-3-ylacetaldehyde in the cytoplasm. indole-3-pyruvate decarboxylase (No1), encoded by PDC6.
- H+ + indol-3-ylacetaldehyde + NADH -> pmet_r_0186 in the cytoplasm. aldehyde dehydrogenase (tryptophol, NAD) (arm), encoded by ADH5 or SFA1 or ADH1.
- 3.1281e-05 prot_P38113 + pmet_r_0186 -> NAD + tryptophol in the cytoplasm. aldehyde dehydrogenase (tryptophol, NAD) (No1), encoded by ADH5.
- 8.0515e-06 prot_P32771 + pmet_r_0186 -> NAD + tryptophol in the cytoplasm. aldehyde dehydrogenase (tryptophol, NAD) (No2), encoded by SFA1.
- 3.0864e-07 prot_P00330 + pmet_r_0186 -> NAD + tryptophol in the cytoplasm. aldehyde dehydrogenase (tryptophol, NAD) (No3), encoded by ADH1.
- 1.91571e-06 prot_P06169 + pmet_r_0567 -> CO2 + indol-3-ylacetaldehyde in the cytoplasm. indole-3-pyruvate decarboxylase (No2), encoded by PDC1.
- 4.4803e-06 prot_P16467 + pmet_r_0567 -> CO2 + indol-3-ylacetaldehyde in the cytoplasm. indole-3-pyruvate decarboxylase (No3), encoded by PDC5.
- ATP + oxaloacetate + 4.4803e-06 prot_P10963 -> ADP + CO2 + phosphoenolpyruvate in the cytoplasm. phosphoenolpyruvate carboxykinase (No1), encoded by PCK1.
- CoA [mitochondrion] + NAD [mitochondrion] + pyruvate [mitochondrion] + 3.9739e-06 prot_P09624 [cytoplasm] + 3.9739e-06 prot_P12695 [cytoplasm] + 3.9739e-06 prot_P16387 [cytoplasm] + 3.9739e-06 prot_P16451 [cytoplasm] + 3.9739e-06 prot_P32473 [cytoplasm] -> acetyl-CoA [mitochondrion] + CO2 [mitochondrion] + NADH [mitochondrion]. pyruvate dehydrogenase (No1), encoded by PDB1 and PDA1 and LPD1 and PDX1 and LAT1.
- 5,10-methenyl-THF [mitochondrion] + H2O [mitochondrion] + 1.6898e-07 prot_P09624 [cytoplasm] + 1.6898e-07 prot_P39726 [cytoplasm] + 1.6898e-07 prot_P48015 [cytoplasm] + 1.6898e-07 prot_P49095 [cytoplasm] -> 5-formyltetrahydrofolic acid [mitochondrion] + H+ [mitochondrion]. tetrahydrofolate aminomethyltransferase (No1), encoded by GCV3 and GCV1 and LPD1 and GCV2.
- H+ [mitochondrion] + L-glycine [mitochondrion] + lipoamide [mitochondrion] + 4.2801e-07 prot_P09624 [cytoplasm] + 4.2801e-07 prot_P39726 [cytoplasm] + 4.2801e-07 prot_P48015 [cytoplasm] + 4.2801e-07 prot_P49095 [cytoplasm] -> CO2 [mitochondrion] + S(8)-aminomethyldihydrolipoamide [mitochondrion]. glycine-cleavage complex (lipoamide) (No1), encoded by GCV3 and GCV1 and LPD1 and GCV2.
- S(8)-aminomethyldihydrolipoamide [mitochondrion] + THF [mitochondrion] + 1.6898e-07 prot_P09624 [cytoplasm] + 1.6898e-07 prot_P39726 [cytoplasm] + 1.6898e-07 prot_P48015 [cytoplasm] + 1.6898e-07 prot_P49095 [cytoplasm] -> 5,10-methylenetetrahydrofolate [mitochondrion] + ammonium [mitochondrion] + dihydrolipoamide [mitochondrion]. glycine-cleavage system (lipoamide) (No1), encoded by GCV3 and GCV1 and LPD1 and GCV2.
- dihydrolipoamide + NAD -> pmet_r_0505 in the mitochondrion. glycine-cleavage complex (lipoamide) (arm), encoded by (GCV3 and GCV1 and LPD1 and GCV2) or (KGD2 and LPD1 and KGD1).
- 3.0899e-07 prot_P09624 [cytoplasm] + 3.0899e-07 prot_P39726 [cytoplasm] + 3.0899e-07 prot_P48015 [cytoplasm] + 3.0899e-07 prot_P49095 [cytoplasm] + pmet_r_0505 [mitochondrion] -> H+ [mitochondrion] + lipoamide [mitochondrion] + NADH [mitochondrion]. glycine-cleavage complex (lipoamide) (No1), encoded by GCV3 and GCV1 and LPD1 and GCV2.
- 2-oxoglutarate [mitochondrion] + H+ [mitochondrion] + lipoamide [mitochondrion] + 9.992e-06 prot_P09624 [cytoplasm] + 9.992e-06 prot_P19262 [cytoplasm] + 9.992e-06 prot_P20967 [cytoplasm] -> CO2 [mitochondrion] + S(8)-succinyldihydrolipoamide [mitochondrion]. oxoglutarate dehydrogenase (lipoamide) (No1), encoded by KGD2 and LPD1 and KGD1.
- CoA [mitochondrion] + S(8)-succinyldihydrolipoamide [mitochondrion] + 9.992e-06 prot_P09624 [cytoplasm] + 9.992e-06 prot_P19262 [cytoplasm] + 9.992e-06 prot_P20967 [cytoplasm] -> dihydrolipoamide [mitochondrion] + succinyl-CoA [mitochondrion]. oxoglutarate dehydrogenase (dihydrolipoamide S-succinyltransferase) (No1), encoded by KGD2 and LPD1 and KGD1.
- 9.992e-06 prot_P09624 [cytoplasm] + pmet_r_0505 [mitochondrion] + 9.992e-06 prot_P19262 [cytoplasm] + 9.992e-06 prot_P20967 [cytoplasm] -> H+ [mitochondrion] + lipoamide [mitochondrion] + NADH [mitochondrion]. glycine-cleavage complex (lipoamide) (No2), encoded by KGD2 and LPD1 and KGD1.
- H+ [mitochondrion] + L-glycine [mitochondrion] + lipoylprotein [mitochondrion] + 1.6898e-07 prot_P09624 [cytoplasm] + 1.6898e-07 prot_P39726 [cytoplasm] + 1.6898e-07 prot_P48015 [cytoplasm] + 1.6898e-07 prot_P49095 [cytoplasm] -> CO2 [mitochondrion] + S(8)-aminomethyldihydrolipoylprotein [mitochondrion]. glycine-cleavage complex (lipoylprotein) (No1), encoded by GCV3 and GCV1 and LPD1 and GCV2.
- S(8)-aminomethyldihydrolipoylprotein [mitochondrion] + THF [mitochondrion] + 1.6898e-07 prot_P09624 [cytoplasm] + 1.6898e-07 prot_P39726 [cytoplasm] + 1.6898e-07 prot_P48015 [cytoplasm] + 1.6898e-07 prot_P49095 [cytoplasm] -> 5,10-methylenetetrahydrofolate [mitochondrion] + ammonium [mitochondrion] + dihydrolipoylprotein [mitochondrion]. glycine-cleavage complex (lipoylprotein) (No1), encoded by GCV3 and GCV1 and LPD1 and GCV2.
- dihydrolipoylprotein [mitochondrion] + NAD [mitochondrion] + 1.6898e-07 prot_P09624 [cytoplasm] + 1.6898e-07 prot_P39726 [cytoplasm] + 1.6898e-07 prot_P48015 [cytoplasm] + 1.6898e-07 prot_P49095 [cytoplasm] -> H+ [mitochondrion] + lipoylprotein [mitochondrion] + NADH [mitochondrion]. glycine-cleavage complex (lipoylprotein) (No1), encoded by GCV3 and GCV1 and LPD1 and GCV2.
- alpha-D-ribose 1-phosphate(2-) -> pmet_r_0907 in the cytoplasm. phosphopentomutase (arm), encoded by PGM1 or PGM2 or PRM15.
- 1.292e-06 prot_P33401 + pmet_r_0907 -> ribose-5-phosphate in the cytoplasm. phosphopentomutase (No1), encoded by PGM1.
- ribose-5-phosphate -> pmet_r_0907_REV in the cytoplasm. phosphopentomutase (reversible) (arm), encoded by PGM1 or PGM2 or PRM15.
- 1.292e-06 prot_P33401 + pmet_r_0907_REV -> alpha-D-ribose 1-phosphate(2-) in the cytoplasm. phosphopentomutase (reversible) (No1), encoded by PGM1.
- 1.292e-06 prot_P37012 + pmet_r_0907_REV -> alpha-D-ribose 1-phosphate(2-) in the cytoplasm. phosphopentomutase (reversible) (No2), encoded by PGM2.
- 1.6057e-06 prot_Q03262 + pmet_r_0907_REV -> alpha-D-ribose 1-phosphate(2-) in the cytoplasm. phosphopentomutase (reversible) (No3), encoded by PRM15.
- 1.292e-06 prot_P37012 + pmet_r_0907 -> ribose-5-phosphate in the cytoplasm. phosphopentomutase (No2), encoded by PGM2.
- pmet_r_0907 + 1.6057e-06 prot_Q03262 -> ribose-5-phosphate in the cytoplasm. phosphopentomutase (No3), encoded by PRM15.
- UDP-D-glucose + 6.8083e-06 prot_P04397 -> UDP-D-galactose in the cytoplasm. UDPglucose 4-epimerase (No1), encoded by GAL10.
- UDP-D-galactose + 6.8083e-06 prot_P04397 -> UDP-D-glucose in the cytoplasm. UDPglucose 4-epimerase (reversible) (No1), encoded by GAL10.